SRR9220252.asm1 (Gibbons-Lab/2021_microbiome_course_data): Transport, Inner Membrane (part 2 of 2)
Organism: an organism or community that the file does not name
198 reactions and 98 genes.
The model file names no subsystems; reactions are grouped by the subsystem or pathway that their identifiers have in BiGG, VMH, KEGG or MetaCyc, so a group may be only a fragment of its pathway.

reaction | equation | compartment | EC | gene rule | PMID
Ornithine transport via ABC system (periplasm) | ATP [cytosol] + H2O [cytosol] + Ornithine [periplasm] -> ADP [cytosol] + H+ [cytosol] + Ornithine [cytosol] + Phosphate [cytosol] | several | 3.6.3.21 | k141_74_126 or (k141_73_5 and k141_74_126) or (k141_73_5 and k141_73_6 and k141_74_126) or (k141_10_37 and k141_10_40 and k141_20_14 and k141_73_5) | -
Phosphatidate transport via ABC system (n-C12:0, periplasm) | ATP [cytosol] + H2O [cytosol] + 1,2-didodecanoyl-sn-glycerol 3-phosphate [cytosol] -> ADP [cytosol] + H+ [cytosol] + 1,2-didodecanoyl-sn-glycerol 3-phosphate [periplasm] + Phosphate [cytosol] | several | - | k141_3_9 | -
Phosphatidate transport via ABC system (n-C14:0, periplasm) | ATP [cytosol] + H2O [cytosol] + 1,2-ditetradecanoyl-sn-glycerol 3-phosphate [cytosol] -> ADP [cytosol] + H+ [cytosol] + 1,2-ditetradecanoyl-sn-glycerol 3-phosphate [periplasm] + Phosphate [cytosol] | several | - | k141_3_9 | -
Phosphatidate transport via ABC system (n-C14:1, periplasm) | ATP [cytosol] + H2O [cytosol] + 1,2-ditetradec-7-enoyl-sn-glycerol 3-phosphate [cytosol] -> ADP [cytosol] + H+ [cytosol] + 1,2-ditetradec-7-enoyl-sn-glycerol 3-phosphate [periplasm] + Phosphate [cytosol] | several | - | k141_3_9 | -
Phosphatidate transport via ABC system (n-C16:0, periplasm) | ATP [cytosol] + H2O [cytosol] + 1,2-dihexadecanoyl-sn-glycerol 3-phosphate [cytosol] -> ADP [cytosol] + H+ [cytosol] + 1,2-dihexadecanoyl-sn-glycerol 3-phosphate [periplasm] + Phosphate [cytosol] | several | - | k141_3_9 | -
Phosphatidate transport via ABC system (n-C16:1, periplasm) | ATP [cytosol] + H2O [cytosol] + 1,2-dihexadec-9-enoyl-sn-glycerol 3-phosphate [cytosol] -> ADP [cytosol] + H+ [cytosol] + 1,2-dihexadec-9-enoyl-sn-glycerol 3-phosphate [periplasm] + Phosphate [cytosol] | several | - | k141_3_9 | -
Phosphatidate transport via ABC system (n-C18:0, periplasm) | ATP [cytosol] + H2O [cytosol] + 1,2-dioctadecanoyl-sn-glycerol 3-phosphate [cytosol] -> ADP [cytosol] + H+ [cytosol] + 1,2-dioctadecanoyl-sn-glycerol 3-phosphate [periplasm] + Phosphate [cytosol] | several | - | k141_3_9 | -
Phosphatidate transport via ABC system (n-C18:1, periplasm) | ATP [cytosol] + H2O [cytosol] + 1,2-dioctadec-11-enoyl-sn-glycerol 3-phosphate [cytosol] -> ADP [cytosol] + H+ [cytosol] + 1,2-dioctadec-11-enoyl-sn-glycerol 3-phosphate [periplasm] + Phosphate [cytosol] | several | - | k141_3_9 | -
Phosphatidylethanolamine transport via ABC system (n-C12:0, periplasm) | ATP [cytosol] + H2O [cytosol] + Phosphatidylethanolamine (didodecanoyl, n-C12:0) [cytosol] -> ADP [cytosol] + H+ [cytosol] + Phosphatidylethanolamine (didodecanoyl, n-C12:0) [periplasm] + Phosphate [cytosol] | several | - | k141_3_9 | -
Phosphatidylethanolamine transport via ABC system (n-C14:0, periplasm) | ATP [cytosol] + H2O [cytosol] + Phosphatidylethanolamine (ditetradecanoyl, n-C14:0) [cytosol] -> ADP [cytosol] + H+ [cytosol] + Phosphatidylethanolamine (ditetradecanoyl, n-C14:0) [periplasm] + Phosphate [cytosol] | several | - | k141_3_9 | -
Phosphatidylethanolamine transport via ABC system (n-C14:1, periplasm) | ATP [cytosol] + H2O [cytosol] + Phosphatidylethanolamine (ditetradec-7-enoyl, n-C14:1) [cytosol] -> ADP [cytosol] + H+ [cytosol] + Phosphatidylethanolamine (ditetradec-7-enoyl, n-C14:1) [periplasm] + Phosphate [cytosol] | several | - | k141_3_9 | -
Phosphatidylethanolamine transport via ABC system (n-C16:0, periplasm) | ATP [cytosol] + H2O [cytosol] + Phosphatidylethanolamine (dihexadecanoyl, n-C16:0) [cytosol] -> ADP [cytosol] + H+ [cytosol] + Phosphatidylethanolamine (dihexadecanoyl, n-C16:0) [periplasm] + Phosphate [cytosol] | several | - | k141_3_9 | -
Phosphatidylethanolamine transport via ABC system (n-C16:1, periplasm) | ATP [cytosol] + H2O [cytosol] + Phosphatidylethanolamine (dihexadec-9enoyl, n-C16:1) [cytosol] -> ADP [cytosol] + H+ [cytosol] + Phosphatidylethanolamine (dihexadec-9enoyl, n-C16:1) [periplasm] + Phosphate [cytosol] | several | - | k141_3_9 | -
Phosphatidylethanolamine transport via ABC system (n-C18:0, periplasm) | ATP [cytosol] + H2O [cytosol] + Phosphatidylethanolamine (dioctadecanoyl, n-C18:0) [cytosol] -> ADP [cytosol] + H+ [cytosol] + Phosphatidylethanolamine (dioctadecanoyl, n-C18:0) [periplasm] + Phosphate [cytosol] | several | - | k141_3_9 | -
Phosphatidylethanolamine transport via ABC system (n-C18:1, periplasm) | ATP [cytosol] + H2O [cytosol] + Phosphatidylethanolamine (dioctadec-11-enoyl, n-C18:1) [cytosol] -> ADP [cytosol] + H+ [cytosol] + Phosphatidylethanolamine (dioctadec-11-enoyl, n-C18:1) [periplasm] + Phosphate [cytosol] | several | - | k141_3_9 | -
Phosphatidylglycerol transport via ABC system (n-C12:0, periplasm) | ATP [cytosol] + H2O [cytosol] + Phosphatidylglycerol (didodecanoyl, n-C12:0) [cytosol] -> ADP [cytosol] + H+ [cytosol] + Phosphatidylglycerol (didodecanoyl, n-C12:0) [periplasm] + Phosphate [cytosol] | several | - | k141_3_9 | -
Phosphatidylglycerol transport via ABC system (n-C14:0, periplasm) | ATP [cytosol] + H2O [cytosol] + Phosphatidylglycerol (ditetradecanoyl, n-C14:0) [cytosol] -> ADP [cytosol] + H+ [cytosol] + Phosphatidylglycerol (ditetradecanoyl, n-C14:0) [periplasm] + Phosphate [cytosol] | several | - | k141_3_9 | -
Phosphatidylglycerol transport via ABC system (n-C14:1, periplasm) | ATP [cytosol] + H2O [cytosol] + Phosphatidylglycerol (ditetradec-7-enoyl, n-C14:1) [cytosol] -> ADP [cytosol] + H+ [cytosol] + Phosphatidylglycerol (ditetradec-7-enoyl, n-C14:1) [periplasm] + Phosphate [cytosol] | several | - | k141_3_9 | -
Phosphatidylglycerol transport via ABC system (n-C16:0, periplasm) | ATP [cytosol] + H2O [cytosol] + Phosphatidylglycerol (dihexadecanoyl, n-C16:0) [cytosol] -> ADP [cytosol] + H+ [cytosol] + Phosphatidylglycerol (dihexadecanoyl, n-C16:0) [periplasm] + Phosphate [cytosol] | several | - | k141_3_9 | -
Phosphatidylglycerol transport via ABC system (n-C16:1, periplasm) | ATP [cytosol] + H2O [cytosol] + Phosphatidylglycerol (dihexadec-9-enoyl, n-C16:1) [cytosol] -> ADP [cytosol] + H+ [cytosol] + Phosphatidylglycerol (dihexadec-9-enoyl, n-C16:1) [periplasm] + Phosphate [cytosol] | several | - | k141_3_9 | -
Phosphatidylglycerol transport via ABC system (n-C18:0, periplasm) | ATP [cytosol] + H2O [cytosol] + Phosphatidylglycerol (dioctadecanoyl, n-C18:0) [cytosol] -> ADP [cytosol] + H+ [cytosol] + Phosphatidylglycerol (dioctadecanoyl, n-C18:0) [periplasm] + Phosphate [cytosol] | several | - | k141_3_9 | -
Phosphatidylglycerol transport via ABC system (n-C18:1, periplasm) | ATP [cytosol] + H2O [cytosol] + Phosphatidylglycerol (dioctadec-11-enoyl, n-C18:1) [cytosol] -> ADP [cytosol] + H+ [cytosol] + Phosphatidylglycerol (dioctadec-11-enoyl, n-C18:1) [periplasm] + Phosphate [cytosol] | several | - | k141_3_9 | -
Phosphatidylglycerophosphate transport via ABC system (n-C12:0, periplasm) | ATP [cytosol] + H2O [cytosol] + Phosphatidylglycerophosphate (didodecanoyl, n-C12:0) [cytosol] -> ADP [cytosol] + H+ [cytosol] + Phosphatidylglycerophosphate (didodecanoyl, n-C12:0) [periplasm] + Phosphate [cytosol] | several | - | k141_3_9 | -
Phosphatidylglycerophosphate transport via ABC system (n-C14:0, periplasm) | ATP [cytosol] + H2O [cytosol] + Phosphatidylglycerophosphate (ditetradecanoyl, n-C14:0) [cytosol] -> ADP [cytosol] + H+ [cytosol] + Phosphatidylglycerophosphate (ditetradecanoyl, n-C14:0) [periplasm] + Phosphate [cytosol] | several | - | k141_3_9 | -
Phosphatidylglycerophosphate transport via ABC system (n-C14:1, periplasm) | ATP [cytosol] + H2O [cytosol] + Phosphatidylglycerophosphate (ditetradec-7-enoyl, n-C14:1) [cytosol] -> ADP [cytosol] + H+ [cytosol] + Phosphatidylglycerophosphate (ditetradec-7-enoyl, n-C14:1) [periplasm] + Phosphate [cytosol] | several | - | k141_3_9 | -
Phosphatidylglycerophosphate transport via ABC system (n-C16:0, periplasm) | ATP [cytosol] + H2O [cytosol] + Phosphatidylglycerophosphate (dihexadecanoyl, n-C16:0) [cytosol] -> ADP [cytosol] + H+ [cytosol] + Phosphatidylglycerophosphate (dihexadecanoyl, n-C16:0) [periplasm] + Phosphate [cytosol] | several | - | k141_3_9 | -
Phosphatidylglycerophosphate transport via ABC system (n-C16:1, periplasm) | ATP [cytosol] + H2O [cytosol] + Phosphatidylglycerophosphate (dihexadec-9-enoyl, n-C16:1) [cytosol] -> ADP [cytosol] + H+ [cytosol] + Phosphatidylglycerophosphate (dihexadec-9-enoyl, n-C16:1) [periplasm] + Phosphate [cytosol] | several | - | k141_3_9 | -
Phosphatidylglycerophosphate transport via ABC system (n-C18:0, periplasm) | ATP [cytosol] + H2O [cytosol] + Phosphatidylglycerophosphate (dioctadecanoyl, n-C18:0) [cytosol] -> ADP [cytosol] + H+ [cytosol] + Phosphatidylglycerophosphate (dioctadecanoyl, n-C18:0) [periplasm] + Phosphate [cytosol] | several | - | k141_3_9 | -
Phosphatidylglycerophosphate transport via ABC system (n-C18:1, periplasm) | ATP [cytosol] + H2O [cytosol] + Phosphatidylglycerophosphate (dioctadec-11-enoyl, n-C18:1) [cytosol] -> ADP [cytosol] + H+ [cytosol] + Phosphatidylglycerophosphate (dioctadec-11-enoyl, n-C18:1) [periplasm] + Phosphate [cytosol] | several | - | k141_3_9 | -
L-phenylalanine reversible transport via proton symport (periplasm) | H+ [periplasm] + L-Phenylalanine [periplasm] -> H+ [cytosol] + L-Phenylalanine [cytosol] | several | - | k141_42_17 | -
Na+/Propionate symporter (periplasm) | Sodium [periplasm] + Propionate (n-C3:0) [periplasm] -> Sodium [cytosol] + Propionate (n-C3:0) [cytosol] | several | - | k141_2_8 | -
L-proline transport via ABC system (periplasm) | ATP [cytosol] + H2O [cytosol] + L-Proline [periplasm] -> ADP [cytosol] + H+ [cytosol] + Phosphate [cytosol] + L-Proline [cytosol] | several | - | k141_42_8 or k141_74_142 or (k141_10_38 and k141_20_15 and k141_20_17) or (k141_26_21 and k141_26_22 and k141_26_23 and k141_26_24) | -
L-proline reversible transport via proton symport (periplasm) | H+ [periplasm] + L-Proline [periplasm] -> H+ [cytosol] + L-Proline [cytosol] | several | - | k141_20_25 or k141_42_17 | -
Na+/Proline-L symporter (periplasm) | Sodium [periplasm] + L-Proline [periplasm] -> Sodium [cytosol] + L-Proline [cytosol] | several | - | k141_2_8 | -
Putrescine transport via ABC system (periplasm) | ATP [cytosol] + H2O [cytosol] + Putrescine [periplasm] -> ADP [cytosol] + H+ [cytosol] + Phosphate [cytosol] + Putrescine [cytosol] | several | 3.6.3.31 | k141_57_13 or k141_6_33 or k141_70_1 or k141_73_12 or (k141_37_10 and k141_6_33) or (k141_63_50 and k141_6_33) | -
Putrescine transport in via proton symport | H+ [periplasm] + Putrescine [periplasm] -> H+ [cytosol] + Putrescine [cytosol] | several | - | k141_74_156 | -
Quinate transport (periplasm) | Quinate [periplasm] <-> Quinate [cytosol] | several | - | - | -
Quinateproton symport transport | H+ [periplasm] + Quinate [periplasm] -> H+ [cytosol] + Quinate [cytosol] | several | - | k141_59_8 | -
R 3 Hydroxy acid transport diffusion C142   periplasm | 3 hydroxy 5Z 8Z tetradecedienic acid [periplasm] <-> 3 hydroxy 5Z 8Z tetradecedienic acid [cytosol] | several | - | - | -
D-ribose transport via ABC system (periplasm) | ATP [cytosol] + H2O [cytosol] + D-Ribose [periplasm] -> ADP [cytosol] + H+ [cytosol] + Phosphate [cytosol] + D-Ribose [cytosol] | several | 3.6.3.17 | k141_26_55 or (k141_20_1 and k141_26_55) or (k141_20_1 and k141_20_2 and k141_20_4) or (k141_20_2 and k141_20_3 and k141_20_4) or (k141_20_2 and k141_20_4 and k141_26_55) or (k141_20_2 and k141_3_15 and k141_63_52) or (k141_20_1 and k141_20_2 and k141_20_3 and k141_20_4) | -
Salmochelin S4 transport via ABC system periplasm | ATP [cytosol] + H2O [cytosol] + Salmochelin-S4 [cytosol] -> ADP [cytosol] + H+ [cytosol] + Phosphate [cytosol] + Salmochelin-S4 [periplasm] | several | - | k141_3_8 | -
Shikimate transport in via proton symport (periplasm) | H+ [periplasm] + Shikimate [periplasm] -> H+ [cytosol] + Shikimate [cytosol] | several | - | k141_59_8 | -
Sulfite transport via ABC system (periplasm) | ATP [cytosol] + H2O [cytosol] + Sulfite [periplasm] -> ADP [cytosol] + H+ [cytosol] + Phosphate [cytosol] + Sulfite [cytosol] | several | - | k141_6_33 or (k141_37_10 and k141_6_33) | -
Sucrose transport via PEP:Pyr  (periplasm) | Phosphoenolpyruvate [cytosol] + Sucrose [periplasm] -> Pyruvate [cytosol] + Sucrose 6-phosphate [cytosol] | several | - | k141_14_31 or k141_48_8 | -
Trinitrotoluene transport via diffusion  periplasm to cytosol  irreversible | 2 4 6 Trinitrotoluene [periplasm] -> 2 4 6 Trinitrotoluene [cytosol] | several | - | - | -
Trehalose transport via PEP:Pyr PTS (periplasm) | Phosphoenolpyruvate [cytosol] + Trehalose [periplasm] -> Pyruvate [cytosol] + Alpha,alpha'-Trehalose 6-phosphate [cytosol] | several | 2.7.1.69 | k141_48_8 | -
L-tryptophan reversible transport via proton symport (periplasm) | H+ [periplasm] + L-Tryptophan [periplasm] -> H+ [cytosol] + L-Tryptophan [cytosol] | several | - | k141_42_17 | -
L-tyrosine reversible transport via proton symport (periplasm) | H+ [periplasm] + L-Tyrosine [periplasm] -> H+ [cytosol] + L-Tyrosine [cytosol] | several | - | k141_42_17 | -
UHBZ1t LPAREN pp RPAREN | 4-Hydroxybenzoate [periplasm] + H+ [periplasm] -> 4-Hydroxybenzoate [cytosol] + H+ [cytosol] | several | - | k141_28_9 | -
Uric acid transporter | H+ [periplasm] + Urate [periplasm] -> H+ [cytosol] + Urate [cytosol] | several | - | k141_51_49 | -
Uracil transport in via proton symport (periplasm) | H+ [periplasm] + Uracil [periplasm] -> H+ [cytosol] + Uracil [cytosol] | several | - | k141_38_12 or k141_51_49 | -
Urea transport via facilitate diffusion (periplasm) | Urea [periplasm] <-> Urea [cytosol] | several | - | k141_48_9 | -
Xanthine transport in via proton symport (periplasm) | H+ [periplasm] + Xanthine [periplasm] -> H+ [cytosol] + Xanthine [cytosol] | several | - | k141_38_12 or k141_51_49 | -
Xanthine reversible transport (periplasm) | Xanthine [periplasm] <-> Xanthine [cytosol] | several | - | - | -
D-xylose transport via ABC system (periplasm) | ATP [cytosol] + H2O [cytosol] + D-Xylose [periplasm] -> ADP [cytosol] + H+ [cytosol] + Phosphate [cytosol] + D-Xylose [cytosol] | several | - | (k141_26_54 and k141_26_55) or (k141_26_54 and k141_26_55 and k141_26_56) | -
D-xylose transport in via proton symport (periplasm) | H+ [periplasm] + D-Xylose [periplasm] -> H+ [cytosol] + D-Xylose [cytosol] | several | - | k141_14_30 | -
Autoinducer-2 ABC transporter | ATP [cytosol] + H2O [cytosol] + (2R,4S)-2-methyl-2,3,3,4-tetrahydroxytetrahydrofuran [periplasm] -> ADP [cytosol] + H+ [cytosol] + (2R,4S)-2-methyl-2,3,3,4-tetrahydroxytetrahydrofuran [cytosol] + Phosphate [cytosol] | several | - | k141_20_1 and k141_5_9 | -
Quorum signal AI-2 exporter | (2R,4S)-2-methyl-2,3,3,4-tetrahydroxytetrahydrofuran [cytosol] -> (2R,4S)-2-methyl-2,3,3,4-tetrahydroxytetrahydrofuran [periplasm] | several | - | - | -
L-arabinose transport via ABC system (periplasm) | L-Arabinose [periplasm] + ATP [cytosol] + H2O [cytosol] -> ADP [cytosol] + L-Arabinose [cytosol] + H+ [cytosol] + Phosphate [cytosol] | several | 3.6.3.17 | k141_20_3 or k141_26_55 or k141_26_58 | -
L-arabinose transport via proton antiport (periplasm) | L-Arabinose [cytosol] + H+ [periplasm] -> L-Arabinose [periplasm] + H+ [cytosol] | several | - | - | -
L-arabinose transport via proton symport (periplasm) | L-Arabinose [periplasm] + H+ [periplasm] -> L-Arabinose [cytosol] + H+ [cytosol] | several | - | k141_14_30 | -
Arsenate reversible transport via symport (periplasm) | Arsenate [periplasm] + H+ [periplasm] -> Arsenate [cytosol] + H+ [cytosol] | several | - | k141_38_6 | -
Arsenate transporter via sodium antiport (periplasm) | Arsenate [cytosol] + Sodium [periplasm] -> Arsenate [periplasm] + Sodium [cytosol] | several | - | k141_38_66 | -
D-carnitine transport via ABC system (periplasm) | ATP [cytosol] + D-Carnitine [periplasm] + H2O [cytosol] -> ADP [cytosol] + D-Carnitine [cytosol] + H+ [cytosol] + Phosphate [cytosol] | several | - | k141_42_8 | -
L-carnitine/D-carnitine antiporter (periplasm) | D-Carnitine [cytosol] + L-Carnitine [periplasm] -> D-Carnitine [periplasm] + L-Carnitine [cytosol] | several | - | - | -
D-carnitine outward transport (H+ antiport) | D-Carnitine [periplasm] + H+ [periplasm] -> D-Carnitine [cytosol] + H+ [cytosol] | several | - | k141_20_25 | -
Chromate transport via ABC system (periplasm) | ATP [cytosol] + Chromate [periplasm] + H2O [cytosol] -> ADP [cytosol] + Chromate [cytosol] + H+ [cytosol] + Phosphate [cytosol] | several | - | k141_6_33 or (k141_37_10 and k141_6_33) | -
Chromate transport out via proton antiport (cytoplasm to periplasm) | Chromate [cytosol] + H+ [periplasm] -> Chromate [periplasm] + H+ [cytosol] | several | - | - | -
L-cysteine export via ABC system (cytoplasm to periplasm) | ATP [cytosol] + L-Cysteine [cytosol] + H2O [cytosol] -> ADP [cytosol] + L-Cysteine [periplasm] + H+ [cytosol] + Phosphate [cytosol] | several | 3.6.3.21 | k141_63_45 or (k141_27_2 and k141_63_45) or (k141_3_9 and k141_63_45) | -
L-cysteine uptake via ABC system (periplasm) | ATP [cytosol] + L-Cysteine [periplasm] + H2O [cytosol] -> ADP [cytosol] + L-Cysteine [cytosol] + H+ [cytosol] + Phosphate [cytosol] | several | 3.6.3.21 | (k141_10_37 and k141_10_39 and k141_10_40) or (k141_10_39 and k141_10_40 and k141_73_6) | -
D-arabinose transport via ABC system (periplasm) | D Arabinose [periplasm] + ATP [cytosol] + H2O [cytosol] -> ADP [cytosol] + D Arabinose [cytosol] + H+ [cytosol] + Phosphate [cytosol] | several | - | k141_26_55 or k141_26_58 | -
D-arabinose transport via proton antiport (periplasm) | D Arabinose [cytosol] + H+ [periplasm] -> D Arabinose [periplasm] + H+ [cytosol] | several | - | - | -
D-arabinose transport via proton symport (periplasm) | D Arabinose [periplasm] + H+ [periplasm] -> D Arabinose [cytosol] + H+ [cytosol] | several | - | k141_14_30 | -
Glycine betaine transport via ABC system (periplasm) | ATP [cytosol] + Glycine betaine [periplasm] + H2O [cytosol] -> ADP [cytosol] + Glycine betaine [cytosol] + H+ [cytosol] + Phosphate [cytosol] | several | - | k141_5_13 | -
Glycine betaine transport via proton antiport (periplasm) | Glycine betaine [cytosol] + H+ [periplasm] -> Glycine betaine [periplasm] + H+ [cytosol] | several | - | - | -
Glycine betaine transport via proton symport (periplasm) | Glycine betaine [periplasm] + H+ [periplasm] -> Glycine betaine [cytosol] + H+ [cytosol] | several | - | k141_20_25 | -
Glycine transport in via proton symport (periplasm) | Glycine [periplasm] + H+ [periplasm] -> Glycine [cytosol] + H+ [cytosol] | several | - | k141_42_21 | -
Glycine transport via facillitated diffusion | Glycine [cytosol] <-> Glycine [periplasm] | several | - | k141_48_9 | -
Glutathione export via ABC system (cytoplasm to periplasm) | ATP [cytosol] + Reduced glutathione [cytosol] + H2O [cytosol] -> ADP [cytosol] + Reduced glutathione [periplasm] + H+ [cytosol] + Phosphate [cytosol] | several | - | k141_3_9 or k141_63_45 or (k141_27_2 and k141_63_45) or (k141_3_9 and k141_63_45) | -
Reduced glutathione via ABC system (periplasm) | ATP [cytosol] + Reduced glutathione [periplasm] + H2O [cytosol] -> ADP [cytosol] + Reduced glutathione [cytosol] + H+ [cytosol] + Phosphate [cytosol] | several | - | (k141_15_72 and k141_15_73 and k141_28_39) or (k141_15_72 and k141_15_73 and k141_28_2 and k141_28_39) | -
L-isoleucine transport via ABC system (periplasm) | ATP [cytosol] + H2O [cytosol] + L-Isoleucine [periplasm] -> ADP [cytosol] + H+ [cytosol] + L-Isoleucine [cytosol] + Phosphate [cytosol] | several | - | (k141_10_38 and k141_20_15 and k141_20_17) or (k141_26_21 and k141_26_22 and k141_26_23 and k141_26_24) | -
L-isoleucine transport out via proton antiport (periplasm) | H+ [periplasm] + L-Isoleucine [cytosol] -> H+ [cytosol] + L-Isoleucine [periplasm] | several | - | k141_31_2 | -
L-isoleucine reversible transport via proton symport (periplasm) | H+ [periplasm] + L-Isoleucine [periplasm] -> H+ [cytosol] + L-Isoleucine [cytosol] | several | - | k141_22_45 | -
L-leucine transport via ABC system (periplasm) | ATP [cytosol] + H2O [cytosol] + L-Leucine [periplasm] -> ADP [cytosol] + H+ [cytosol] + L-Leucine [cytosol] + Phosphate [cytosol] | several | - | (k141_10_38 and k141_20_15 and k141_20_17) or (k141_26_21 and k141_26_22 and k141_26_23 and k141_26_24) | -
L-leucine transport out via proton antiport (periplasm) | H+ [periplasm] + L-Leucine [cytosol] -> H+ [cytosol] + L-Leucine [periplasm] | several | - | k141_31_2 | -
L-leucine reversible transport via proton symport (periplasm) | H+ [periplasm] + L-Leucine [periplasm] -> H+ [cytosol] + L-Leucine [cytosol] | several | - | k141_22_45 | -
L-methionine transport via ABC system (periplasm) | ATP [cytosol] + H2O [cytosol] + L-Methionine [periplasm] -> ADP [cytosol] + H+ [cytosol] + L-Methionine [cytosol] + Phosphate [cytosol] | several | - | (k141_38_59 and k141_38_60) or (k141_38_60 and k141_38_61) or (k141_10_38 and k141_20_15 and k141_20_17) | -
L-methionine tranport out via proton antiport (periplasm) | H+ [periplasm] + L-Methionine [cytosol] -> H+ [cytosol] + L-Methionine [periplasm] | several | - | k141_31_2 | -
Manganese transport in via permease (no H+) | Manganese [cytosol] -> Manganese [periplasm] | several | - | k141_48_30 | -
Manganese (Mn+2) transport in via proton symport (periplasm) | H+ [periplasm] + Manganese [periplasm] -> H+ [cytosol] + Manganese [cytosol] | several | - | k141_63_56 or k141_74_45 | -
Spermidine transport via ABC system (periplasm) | ATP [cytosol] + H2O [cytosol] + Spermidine [periplasm] -> ADP [cytosol] + H+ [cytosol] + Phosphate [cytosol] + Spermidine [cytosol] | several | 3.6.3.31 | k141_6_33 or k141_70_1 or (k141_37_10 and k141_6_33) or (k141_63_50 and k141_6_33) | -
Spermidine transport out via proton antiport (periplasm) | H+ [periplasm] + Spermidine [cytosol] -> H+ [cytosol] + Spermidine [periplasm] | several | - | - | -
L-threonine transport via ABC system (periplasm) | ATP [cytosol] + H2O [cytosol] + L-Threonine [periplasm] -> ADP [cytosol] + H+ [cytosol] + Phosphate [cytosol] + L-Threonine [cytosol] | several | - | k141_26_21 and k141_26_22 and k141_26_23 and k141_26_24 | -
L-threonine efflux transport via proton antiport (periplasm) | H+ [periplasm] + L-Threonine [cytosol] -> H+ [cytosol] + L-Threonine [periplasm] | several | - | k141_31_6 | -
L-valine transport via ABC system (periplasm) | ATP [cytosol] + H2O [cytosol] + L-Valine [periplasm] -> ADP [cytosol] + H+ [cytosol] + Phosphate [cytosol] + L-Valine [cytosol] | several | - | (k141_10_38 and k141_20_15 and k141_20_17) or (k141_26_21 and k141_26_22 and k141_26_23 and k141_26_24) | -
L-valine transport out via proton antiport (periplasm) | H+ [periplasm] + L-Valine [cytosol] -> H+ [cytosol] + L-Valine [periplasm] | several | - | k141_31_2 | -
L-valine reversible transport via proton symport (periplasm) | H+ [periplasm] + L-Valine [periplasm] -> H+ [cytosol] + L-Valine [cytosol] | several | - | k141_22_45 | -